# Cardiolipin Biosynthesis CL(20:2(11Z,14Z)/22:5(4Z,7Z,10Z,13Z,16Z)/20:5(5Z,8Z,11Z,14Z,17Z)/18:1(9Z)) (SMP0253666)

Organism: Homo sapiens
Category: Metabolite Pathway / Metabolic

## Description
Cardiolipin (CL) is an important component of the inner mitochondrial membrane where it constitutes about 20% of the total lipid composition. It is essential for the optimal function of numerous enzymes that are involved in mitochondrial energy metabolism (Wikipedia). Cardiolipin biosynthesis occurs mainly in the mitochondria, but there also exists an alternative synthesis route for CDP-diacylglycerol that takes place in the endoplasmic reticulum. This second route may supplement this pathway. All membrane-localized enzymes are coloured dark green in the image. First, dihydroxyacetone phosphate (or glycerone phosphate) from glycolysis is used by the cytosolic enzyme glycerol-3-phosphate dehydrogenase [NAD(+)] to synthesize sn-glycerol 3-phosphate. Second, the mitochondrial outer membrane enzyme glycerol-3-phosphate acyltransferase esterifies an acyl-group to the sn-1 position of sn-glycerol 3-phosphate to form 1-acyl-sn-glycerol 3-phosphate (lysophosphatidic acid or LPA). Third, the enzyme 1-acyl-sn-glycerol-3-phosphate acyltransferase converts LPA into phosphatidic acid (PA or 1,2-diacyl-sn-glycerol 3-phosphate) by esterifying an acyl-group to the sn-2 position of the glycerol backbone. PA is then transferred to the inner mitochondrial membrane to continue cardiolipin synthesis. Fourth, magnesium-dependent phosphatidate cytidylyltransferase catalyzes the conversion of PA into CDP-diacylglycerol. Fifth, CDP-diacylglycerol--glycerol-3-phosphate 3-phosphatidyltransferase synthesizes phosphatidylglycerophosphate (PGP). Sixth, phosphatidylglycerophosphatase and protein-tyrosine phosphatase dephosphorylates PGP to form phosphatidylglycerol (PG). Last, cardiolipin synthase catalyzes the synthesis of cardiolipin by transferring a phosphatidyl group from a second CDP-diacylglycerol to PG. It requires a divalent metal cation cofactor.

## Reactions among these elements
1. Dihydroxyacetone phosphate + NADH => Glycerol 3-phosphate + NAD; catalyst: Glycerol-3-phosphate dehydrogenase [NAD(+)], cytoplasmic (GPD1)
2. Eicosadienoyl-CoA + Glycerol 3-phosphate => Coenzyme A + LysoPA(20:2(11Z,14Z)/0:0); catalyst: Glycerol-3-phosphate acyltransferase (GPAM)
3. LysoPA(20:2(11Z,14Z)/0:0) + Osbondoyl-CoA => Coenzyme A + PA(20:2(11Z,14Z)/22:5(4Z,7Z,10Z,13Z,16Z)); catalyst: 1-Acyl-sn-glycerol-3-phosphate acyltransferase epsilon

## Proteins
Glycerol-3-phosphate dehydrogenase [NAD(+)], cytoplasmic (GPD1, P21695); 1-Acyl-sn-glycerol-3-phosphate acyltransferase epsilon (AGPAT5, Q9NUQ2); Phosphatidate cytidylyltransferase 2 (CDS2, O95674); CDP-diacylglycerol--glycerol-3-phosphate 3-phosphatidyltransferase, mitochondrial (PGS1, Q32NB8); Phosphatidylglycerophosphatase and protein-tyrosine phosphatase 1 (PTPMT1, Q8WUK0); Cardiolipin synthase (CRLS1, Q9UJA2); Glycerol-3-phosphate acyltransferase

## Genes in the diagram
GPAM

## Metabolites
Coenzyme A; Cytidine monophosphate; Cytidine triphosphate; Dihydroxyacetone phosphate; Eicosadienoyl-CoA; Glycerol 3-phosphate; Hydrogen Ion; LysoPA(20:2(11Z,14Z)/0:0); NAD; NADH; Osbondoyl-CoA; PA(20:2(11Z,14Z)/22:5(4Z,7Z,10Z,13Z,16Z)); PG(16:0/16:0); Phosphate; Pyrophosphate; Water

## References
PMID 16678169, PMID 21173190, PMID 22409430, PMID 18238778, PMID 24549054, PMID 7772607, PMID 14702039, PMID 17974005